agita_genomic (mishakula-group/Dechloromonas_agitata_GSM): menaquinol-10 biosynthesis
Organism: an organism or community that the file does not name
3 reactions and 1 gene.

- S-Adenosyl-L-methionine-c0 + Demethylphylloquinone-c0 → H+-c0 + S-Adenosyl-homocysteine-c0 + Vitamin K1-c0 in the cytosol. rxn04674 (EC 2.1.1.163), encoded by NZ_KI912532_1_1001375_1002097.
- S-Adenosyl-L-methionine-c0 + 2-Demethylmenaquinol 8-c0 → H+-c0 + S-Adenosyl-homocysteine-c0 + Menaquinol 8-c0 in the cytosol. S-adenosylmethione:2-demthylmenaquinole methyltransferase (menaquinone 8) (EC 2.1.1.163), encoded by NZ_KI912532_1_1001375_1002097.
- S-Adenosyl-L-methionine-c0 + 2-[(2E,6E,10E,14E,18E)-3,7,11,15,19,23-hexamethyltetracosa-2,6,10,14,18,22-hexaen-1-yl]naphthalene-1,4-diol → H+-c0 + S-Adenosyl-homocysteine-c0 + Menaquinol6-c0 in the cytosol. RXN-9220 (EC 2.1.1.163), encoded by NZ_KI912532_1_1001375_1002097.